A KEGG organism pathway
Organism: Aliarcobacter butzleri ED-1 (Prokaryotes > Bacteria > Campylobacterota > Aliarcobacter)
Derived from the reference map by orthology, which does not show that the pathway is active here.

[Reaction sequence 1]
1. L-Glutamate => L-Glutamyl-tRNA(Glu). tRNA(Glu) + L-Glutamate + ATP <=> L-Glutamyl-tRNA(Glu) + Diphosphate + AMP (R05578, EC 6.1.1.17). Catalysed by glutamyl-tRNA synthetase: ABED_0058, ABED_1136.
2. L-Glutamyl-tRNA(Glu) => (S)-4-Amino-5-oxopentanoate. L-Glutamyl-tRNA(Glu) + NADPH + H+ <=> (S)-4-Amino-5-oxopentanoate + tRNA(Glu) + NADP+ (R04109, EC 1.2.1.70). Catalysed by glutamyl-tRNA reductase: ABED_0362.
3. (S)-4-Amino-5-oxopentanoate => 5-Aminolevulinate. 5-Aminolevulinate <=> (S)-4-Amino-5-oxopentanoate (R02272, EC 5.4.3.8). Catalysed by glutamate-1-semialdehyde 2,1-aminomutase: ABED_0624, ABED_0952.
4. 5-Aminolevulinate => Porphobilinogen. 2 5-Aminolevulinate <=> Porphobilinogen + 2 H2O (R00036, EC 4.2.1.24). Catalysed by porphobilinogen synthase: ABED_1156.
5. Porphobilinogen => Hydroxymethylbilane. 4 Porphobilinogen + H2O <=> Hydroxymethylbilane + 4 Ammonia (R00084, EC 2.5.1.61). Catalysed by hydroxymethylbilane synthase: ABED_0266.
6. Hydroxymethylbilane => Uroporphyrinogen III. Hydroxymethylbilane <=> Uroporphyrinogen III + H2O (R03165, EC 4.2.1.75). Catalysed by uroporphyrinogen-III synthase: ABED_1107.
7. Uroporphyrinogen III => Coproporphyrinogen III. Uroporphyrinogen III <=> Coproporphyrinogen III + 4 CO2 (R03197, EC 4.1.1.37). Catalysed by uroporphyrinogen decarboxylase: ABED_1616.
8. Coproporphyrinogen III => Protoporphyrinogen IX. Coproporphyrinogen III + 2 S-Adenosyl-L-methionine <=> Protoporphyrinogen IX + 2 CO2 + 2 L-Methionine + 2 5'-Deoxyadenosine (R06895, EC 1.3.98.3). Catalysed by oxygen-independent coproporphyrinogen III oxidase: ABED_1163.
9. Protoporphyrinogen IX => Protoporphyrin. Protoporphyrinogen IX + 3 Acceptor <=> Protoporphyrin + 3 Reduced acceptor (R12605, EC 1.3.99.-). Catalysed by protoporphyrinogen IX oxidase: ABED_0048.
10. Protoporphyrin => Heme. Protoporphyrin + Fe2+ <=> Heme + 2 H+ (R00310, EC 4.98.1.1). Catalysed by protoporphyrin/coproporphyrin ferrochelatase: ABED_0524.

[Further reactions]
  Uroporphyrinogen III => Precorrin 2. 2 S-Adenosyl-L-methionine + Uroporphyrinogen III <=> 2 S-Adenosyl-L-homocysteine + Precorrin 2 (R03194, EC 2.1.1.107). Catalysed by uroporphyrin-III C-methyltransferase: ABED_0340.
  Adenosyl cobinamide => Adenosyl cobinamide phosphate. Adenosyl cobinamide + ATP <=> Adenosyl cobinamide phosphate + ADP (R05221, EC 2.7.1.156). Catalysed by adenosylcobinamide kinase / adenosylcobinamide-phosphate guanylyltransferase: ABED_1977.
  Adenosyl cobinamide => Adenosyl cobinamide phosphate. Adenosyl cobinamide + GTP <=> Adenosyl cobinamide phosphate + GDP (R06558, EC 2.7.1.156). Catalysed by adenosylcobinamide kinase / adenosylcobinamide-phosphate guanylyltransferase: ABED_1977.
  Adenosyl cobinamide phosphate => Adenosine-GDP-cobinamide. Adenosyl cobinamide phosphate + GTP <=> Adenosine-GDP-cobinamide + Diphosphate (R05222, EC 2.7.7.62). Catalysed by adenosylcobinamide kinase / adenosylcobinamide-phosphate guanylyltransferase: ABED_1977.
  Adenosine-GDP-cobinamide + alpha-Ribazole => Cobamide coenzyme. Cobamide coenzyme + GMP <=> Adenosine-GDP-cobinamide + alpha-Ribazole (R05223, EC 2.7.8.26). Catalysed by adenosylcobinamide-GDP ribazoletransferase: ABED_1976.
  Coproporphyrin III => Fe-coproporphyrin III. Fe-coproporphyrin III + 2 H+ <=> Coproporphyrin III + Fe2+ (R11329, EC 4.99.1.9). Catalysed by protoporphyrin/coproporphyrin ferrochelatase: ABED_0524.
  Uroporphyrinogen I => Coproporphyrinogen I. Uroporphyrinogen I <=> Coproporphyrinogen I + 4 CO2 (R04972, EC 4.1.1.37). Catalysed by uroporphyrinogen decarboxylase: ABED_1616.

This pathway is Porphyrin metabolism - Aliarcobacter butzleri ED-1.
KEGG pathway abt00860
Class: Metabolism > Metabolism of cofactors and vitamins

[Modules complete in this genome]
  Heme biosynthesis, plants and bacteria, glutamate => heme (M00121)
